MetaCyc:L-glutamate degradation IV in an organism or community that the file does not name
Subsystem of Model Exported from COBRA Toolbox (emilpaulitz/PCM), a genome-scale metabolic model of an organism or community that the file does not name. It holds 4 reactions.

reaction | equation | compartment | EC | gene rule | PMID
R00261: L-glutamate 1-carboxy-lyase (4-aminobutanoate-forming) | Glutamate + H+, proton + 0.448082 prot_standard → 4-Aminobutanoate + CO2, carbon dioxide | chloroplast | 4.1.1.15 | - | -
R01648: 4-aminobutanoate:2-oxoglutarate aminotransferase | alpha-Ketoglutarate, 2-Oxoglutarate + H+, proton + 4-Aminobutanoate + 0.448082 prot_standard → Glutamate + Succinate semialdehyde | chloroplast | 2.6.1.19 | - | -
R01648_REV: 4-aminobutanoate:2-oxoglutarate aminotransferase (reversible) | Glutamate + Succinate semialdehyde + 0.448082 prot_standard → alpha-Ketoglutarate, 2-Oxoglutarate + H+, proton + 4-Aminobutanoate | chloroplast | 2.6.1.19 | - | -
R00713: succinate-semialdehyde:NAD+ oxidoreductase | H2O, water + Succinate semialdehyde + NAD+ + 0.448082 prot_standard → NADH + Succinate + H+, proton | chloroplast | 1.2.1.16, 1.2.1.24 | - | -